# Vancomycin resistance - Bibersteinia trehalosi USDA-ARS-USMARC-190
KEGG pathway btra01502
Organism: Bibersteinia trehalosi USDA-ARS-USMARC-190 (Prokaryotes > Bacteria > other Gammaproteobacteria > Bibersteinia)
Genes are placed on KEGG's reference pathway by orthology. The organism may not use every step.
Class: Human Diseases > Drug resistance: antimicrobial

[Genes]
* F544_5890: D-alanine--D-alanine ligase [K01921; EC 6.3.2.4]
* F544_9150: Alanine racemase [K01775; EC 5.1.1.1]
* F544_5810: UDP-N-acetylmuramoyl-tripeptide--D-alanyl-D-alanine ligase [K01929; EC 6.3.2.10]
* F544_5820: Phospho-N-acetylmuramoyl-pentapeptide-transferase [K01000; EC 2.7.8.13]
* F544_5870: UDP-N-acetylglucosamine-N-acetylmuramyl pyrophosphoryl-undecaprenol N-acetylglucosamine transferase [K02563; EC 2.4.1.227]
